1229492.3 (emmamglass/PATHGENN): D-Arginine and D-ornithine metabolism
Organism: Staphylococcus aureus 08BA02176
3 reactions and 2 genes.
The model file names no subsystems; reactions are grouped by the subsystem or pathway that their identifiers have in BiGG, VMH, KEGG or MetaCyc, so a group may be only a fragment of its pathway.
The model names genes by KEGG entries, such as sam:MW1693. These are probably homologs, not this organism's own genes.

1. D-Arginine:2-oxoglutarate aminotransferase (rxn06281_c), EC 2.6.1.21
   D-Arginine + 2-Oxo acid <-> 2-Oxo-5-guanidinopentanoate + D-Amino acid  (cytosol)
   Genes: sam:MW1693

2. D-Ornithine:2-oxoglutarate aminotransferase (rxn06168_c), EC 2.6.1.21
   D-Ornithine + 2-Oxo acid <-> 2-Oxo-5-aminovalerate + D-Amino acid  (cytosol)
   Genes: sam:MW1693

3. Ornithine Racemase (rxn00472_c), EC 5.1.1.10, 5.1.1.12, 5.1.1.9
   Ornithine <-> D-Ornithine  (cytosol)
   Genes: sud:ST398NM01_2238